Pseudomonas_aeruginosa_RSW8_SEED_model (liaochen1988/Source_code_for_Pseudomonas_Metabolomics_Paper): Glycerophospholipid metabolism
Organism: Pseudomonas aeruginosa
9 reactions and 13 genes.
The model file names no subsystems; reactions are grouped by the subsystem or pathway that their identifiers have in BiGG, VMH, KEGG or MetaCyc, so a group may be only a fragment of its pathway.

1. Serine-phosphoethanolamine ethanolaminephosphohydrolase, EC 3.1.4.13
   H2O + Serine phosphoethanolamine <=> L-Serine + H+ + Phosphoethanolamine  (cytosol_0)
   Genes: fig|287.6647.peg.5889

2. CTP:ethanolamine-phosphate cytidylyltransferase, EC 2.7.7.14
   CTP + Phosphoethanolamine <=> PPi + CDPethanolamine  (cytosol_0)
   Genes: fig|287.6647.peg.5835 or fig|287.6647.peg.1030

3. sn-Glycero-3-phosphocholine glycerophosphohydrolase, EC 3.1.4.2, 3.1.4.46
   H2O + Glycerophosphocholine => H+ + Glycerol-3-phosphate + Choline  (cytosol_0)
   Genes: fig|287.6647.peg.2160 or fig|287.6647.peg.5705

4. sn-Glycerol-3-phosphate:NADP+ 2-oxidoreductase, EC 1.1.1.94
   NADP + Glycerol-3-phosphate <=> NADPH + H+ + Glycerone-phosphate  (cytosol_0)
   Genes: fig|287.6647.peg.4121 or fig|287.6647.peg.4121

5. sn-Glycerol-3-phosphate:NAD+ 2-oxidoreductase, EC 1.1.1.8, 1.1.1.94
   NAD + Glycerol-3-phosphate <=> NADH + H+ + Glycerone-phosphate  (cytosol_0)
   Genes: fig|287.6647.peg.4121 or fig|287.6647.peg.4121

6. sn-Glycerol-3-phosphate:(acceptor) 2-oxidoreductase, EC 1.1.5.3, 1.1.99.5
   FAD + H+ + Glycerol-3-phosphate <=> Glycerone-phosphate + FADH2  (cytosol_0)
   Genes: (fig|287.6647.peg.2124 or fig|287.6647.peg.1501) or fig|287.6647.peg.5914

7. Phosphatidylcholine:sterol O-acyltransferase, EC 2.3.1.43
   Sterol + Lecithin <=> 2-Lysolecithin + Steryl ester  (cytosol_0)
   Genes: fig|287.6647.peg.570

8. sn-Glycero-3-phosphoethanolamine glycerophosphohydrolase, EC 3.1.4.2, 3.1.4.46
   H2O + Glycerophosphoethanolamine => H+ + Glycerol-3-phosphate + Aminoethanol  (cytosol_0)
   Genes: fig|287.6647.peg.2160 or fig|287.6647.peg.5705

9. ethanolamine ammonia lyase acetaldehyde forming, EC 4.3.1.7
   Aminoethanol => NH3 + Acetaldehyde  (cytosol_0)
   Genes: fig|287.6647.peg.1011 or fig|287.6647.peg.1010 or fig|287.6647.peg.2717